Tryptophan metabolism in Salmonella enterica subsp houtenae str ATCC BAA 1581
Subsystem of AGORA2 Salmonella enterica subsp houtenae str ATCC BAA 1581, a genome-scale metabolic model of Salmonella enterica subsp houtenae str ATCC BAA 1581, version 2.01. It holds 18 reactions and 29 genes.

1. 5-Hydroxy-L-Tryptophan Decarboxy-Lyase, EC 4.1.1.28
   5-hydroxy-L-tryptophan + H+ => CO2 + Serotonin  (cytosol)
   Genes: SEHO0A_RS25435 or WP_001005545.1

2. 5-Hydroxykynurenamine Decarboxy-Lyase, EC 4.1.1.28
   5-hydroxykynurenine + H+ => 5-Hydroxykynurenamine + CO2  (cytosol)
   Genes: WP_001005545.1 or SEHO0A_RS25435

3. Acetyl Coenzyme A C-Acetyltransferase, EC 2.3.1.9
   2 Acetyl-CoA <=> Acetoacetyl-CoA + CoA  (cytosol)
   Genes: (WP_001248119.1 or SEHO0A_RS24760 or SEHO0A_RS18105 or SEHO0A_RS10230 or WP_000832006.1 or WP_000438767.1) or (SEHO0A_RS24760 or SEHO0A_RS18105 or SEHO0A_RS20430 or SEHO0A_RS10230)

4. S-Adenosyl-L-Methionine:N-Acetylserotonin O-Methyltransferase, EC 2.1.1.4
   5-Hydroxyindoleacetate + S-Adenosyl-L-methionine => 5-Methoxyindoleacetate + S-Adenosyl-L-homocysteine + H+  (cytosol)
   Genes: WP_024134793.1

5. S-Adenosyl-L-Homocysteine:N-Acetylserotonin O-Methyltransferase, EC 2.1.1.4
   N-acetylserotonin + S-Adenosyl-L-methionine => S-Adenosyl-L-homocysteine + H+ + melatonin  (cytosol)
   Genes: WP_024134793.1

6. anthranilate synthase, EC 4.1.3.27
   chorismate + L-glutamine => anthranilate + L-glutamate + H+ + Pyruvate  (cytosol)
   Genes: 523831.5.1669_1.peg or 523831.5.1670_2_5.peg

7. anthranilate phosphoribosyltransferase, EC 2.4.2.18
   anthranilate + 5-Phospho-alpha-D-ribose 1-diphosphate => Diphosphate + N-(5-Phospho-D-ribosyl)anthranilate  (cytosol)
   Genes: 523831.5.1670_2_5.peg

8. phosphoribosylanthranilate isomerase, EC 5.3.1.24
   N-(5-Phospho-D-ribosyl)anthranilate <=> 1-(2-Carboxyphenylamino)-1-deoxy-D-ribulose 5-phosphate  (cytosol)
   Genes: 523831.5.1671_9_6.peg

9. indole-3-glycerol-phosphate synthase, EC 4.1.1.48
   1-(2-Carboxyphenylamino)-1-deoxy-D-ribulose 5-phosphate + H+ => C-(3-Indolyl)-glycerol 3-phosphate + CO2 + H2O  (cytosol)
   Genes: 523831.5.1671_9_6.peg

10. tryptophan synthase (indoleglycerol phosphate), EC 4.2.1.20
   C-(3-Indolyl)-glycerol 3-phosphate + L-serine => Glyceraldehyde 3-phosphate + H2O + L-tryptophan  (cytosol)
   Genes: 523831.5.1672_11.peg or 523831.5.1673_10.peg

11. (1S,2R)-1-C-(indol-3-yl)glycerol 3-phosphate, EC 4.2.1.20
   C-(3-Indolyl)-glycerol 3-phosphate <=> Glyceraldehyde 3-phosphate + Indole  (cytosol)
   Genes: (SEHO0A_RS14550 and SEHO0A_RS14555) or SEHO0A_RS08530

12. tryptophan synthase (indole), EC 4.2.1.122, 4.2.1.20
   Indole + L-serine => H2O + L-tryptophan  (cytosol)
   Genes: (SEHO0A_RS14555 and SEHO0A_RS14550) or SEHO0A_RS08530

13. L-Tryptophan Decarboxy-Lyase, EC 4.1.1.28
   H+ + L-tryptophan => CO2 + Tryptamine  (cytosol)
   Genes: SEHO0A_RS25435 or WP_001005545.1

14. anthranilate synthase 2, EC 4.1.3.27
   chorismate + Ammonium => anthranilate + H2O + H+ + Pyruvate  (cytosol)
   Genes: (SEHO0A_RS14540 and SEHO0A_RS14535) or (SEHO0A_RS08510 or WP_000061200.1)

15. 5-(2-Formylethyl)-4,6-dihydroxypicolinate: NADP+ Oxidoreductase
   5-(beta-Formylethyl)-4,6-dihydroxypicolinate + H2O + NADP+ <=> 5-(beta-Carboxyethyl)-4,6-dihydroxypicolinate + 2 H+ + NADPH  (cytosol)
   Genes: SEHO0A_RS22840 or WP_001289141.1 or WP_001664665.1

16. 5-(2-Formylethyl)-4,6-dihydroxypicolinate: NAD+ Oxidoreductase
   5-(beta-Formylethyl)-4,6-dihydroxypicolinate + H2O + NAD+ <=> 5-(beta-Carboxyethyl)-4,6-dihydroxypicolinate + 2 H+ + NADH  (cytosol)
   Genes: SEHO0A_RS22840 or WP_001289141.1 or WP_001664665.1

17. Catalase, EC 1.11.1.6
   2 3-hydroxyanthranilate + 4 O2 => Cinnavalininate + 2 Hydrogen peroxide + 4 H+ + 2 superoxide  (cytosol)
   Genes: WP_000019113.1 or SEHO0A_RS12535 or SEHO0A_RS25410

18. Picolinic Acid Decarboxylase, EC 4.1.1.45
   cis,cis-2-amino-3-(3-oxoprop-1-enyl)but-2-enedioate + H+ => 2-aminomuconate 6-semialdehyde(1-) + CO2  (cytosol)
   Genes: WP_001265684.1